Pathway: Riboflavin metabolism - Blattabacterium sp. DPU
KEGG pathway blad00740
Organism: Blattabacterium sp. DPU (Prokaryotes > Bacteria > Bacteroidota > Blattabacterium)
Projected from a reference pathway through KEGG orthologs, so not all of it need apply to this organism.
Class: Metabolism > Metabolism of cofactors and vitamins

[Reactions]
- 2,5-Diamino-6-(5-phospho-D-ribosylamino)pyrimidin-4(3H)-one => 5-Amino-6-(5'-phosphoribosylamino)uracil. 2,5-Diamino-6-(5-phospho-D-ribosylamino)pyrimidin-4(3H)-one + H2O <=> 5-Amino-6-(5'-phosphoribosylamino)uracil + Ammonia (R03459, EC 3.5.4.26). Catalysed by diaminohydroxyphosphoribosylaminopyrimidine deaminase / 5-amino-6-(5-phosphoribosylamino)uracil reductase: ribD (G9C01_01020).
- 5-Amino-6-(5'-phosphoribosylamino)uracil => 5-Amino-6-(5'-phospho-D-ribitylamino)uracil. 5-Amino-6-(5'-phospho-D-ribitylamino)uracil + NADP+ <=> 5-Amino-6-(5'-phosphoribosylamino)uracil + NADPH + H+ (R03458, EC 1.1.1.193). Catalysed by diaminohydroxyphosphoribosylaminopyrimidine deaminase / 5-amino-6-(5-phosphoribosylamino)uracil reductase: ribD.
- D-Ribulose 5-phosphate => L-3,4-Dihydroxybutan-2-one 4-phosphate. D-Ribulose 5-phosphate <=> L-3,4-Dihydroxybutan-2-one 4-phosphate + Formate (R07281, EC 4.1.99.12). Catalysed by 3,4-dihydroxy 2-butanone 4-phosphate synthase: ribB (G9C01_01885).
- 5-Amino-6-(1-D-ribitylamino)uracil + L-3,4-Dihydroxybutan-2-one 4-phosphate => 6,7-Dimethyl-8-(D-ribityl)lumazine. 5-Amino-6-(1-D-ribitylamino)uracil + L-3,4-Dihydroxybutan-2-one 4-phosphate <=> 6,7-Dimethyl-8-(D-ribityl)lumazine + 2 H2O + Orthophosphate (R04457, EC 2.5.1.78). Catalysed by 6,7-dimethyl-8-ribityllumazine synthase: G9C01_03010.
- 6,7-Dimethyl-8-(D-ribityl)lumazine => Riboflavin. 2 6,7-Dimethyl-8-(D-ribityl)lumazine <=> Riboflavin + 5-Amino-6-(1-D-ribitylamino)uracil (R00066, EC 2.5.1.9). Catalysed by riboflavin synthase: G9C01_00685.
- Riboflavin => FMN. ATP + Riboflavin <=> ADP + FMN (R00549, EC 2.7.1.26). Catalysed by riboflavin kinase / FMN adenylyltransferase: G9C01_00665.
- FMN => FAD. ATP + FMN <=> Diphosphate + FAD (R00161, EC 2.7.7.2). Catalysed by riboflavin kinase / FMN adenylyltransferase: G9C01_00665.
